One subsystem of Path2Models BMID000000142832, a genome-scale metabolic model of Cyanobacterium aponinum (strain PCC 10605): 3 reactions and 1 gene.
The model assigns no subsystems; reactions are grouped by the KEGG pathway of their KEGG reaction, so a group may be only a fragment of its pathway. Arrows are two-way because the pipeline did not curate directions.

1. L-Valine:2-oxoglutarate aminotransferase, EC 2.6.1.42, 2.6.1.6
   3-methyl-2-oxobutanoate + L-glutamate ⇌ L-valine zwitterion + 2-oxoglutarate  (intracellular)
   Genes: Cyan10605_1258

2. L-Isoleucine:2-oxoglutarate aminotransferase, EC 2.6.1.42, 2.6.1.67
   2-oxoglutarate + L-isoleucine zwitterion ⇌ (S)-3-methyl-2-oxovalerate + L-glutamate  (intracellular)
   Genes: Cyan10605_1258

3. L-Leucine:2-oxoglutarate aminotransferase, EC 2.6.1.42, 2.6.1.6, 2.6.1.67
   4-methyl-2-oxopentanoate + L-glutamate ⇌ L-leucine zwitterion + 2-oxoglutarate  (intracellular)
   Genes: Cyan10605_1258

Subsystem: Glucosinolate biosynthesis